One subsystem of AGORA2 Escherichia coli KTE113, a genome-scale metabolic model of Escherichia coli KTE113, version 2.01: 4 reactions and 6 genes.

1. Adenine Phosphoribosyltransferase, EC 2.4.2.7, 2.4.2.8
   Adenine + 5-Phospho-alpha-D-ribose 1-diphosphate → AMP + Diphosphate  (cytosol)
   Genes: WP_000127356.1 or WIE_RS19610

2. Guanine Phosphoribosyltransferase, EC 2.4.2.22, 2.4.2.7, 2.4.2.8
   Guanine + 5-Phospho-alpha-D-ribose 1-diphosphate → GMP + Diphosphate  (cytosol)
   Genes: WIE_RS21285 or WIE_RS20630

3. Hypoxanthine Phosphoribosyltransferase (Hypoxanthine), EC 2.4.2.8
   Hypoxanthine + 5-Phospho-alpha-D-ribose 1-diphosphate → IMP + Diphosphate  (cytosol)
   Genes: WIE_RS21285

4. uracil phosphoribosyltransferase, EC 2.4.2.9
   5-Phospho-alpha-D-ribose 1-diphosphate + uracil → Diphosphate + UMP  (cytosol)
   Genes: unknown gene and (WIE_RS09605 or WP_001295473.1)

Genes: WP_000127356.1, WIE_RS19610, WIE_RS21285, WIE_RS20630, WIE_RS09605, WP_001295473.1

Subsystem: Nucleotide salvage pathway